Path2Models BMID000000142193: Glutathione metabolism
Organism: Streptococcus pneumoniae SPN994039
9 reactions and 6 genes.
The model assigns no subsystems; reactions are grouped by the KEGG pathway of their KEGG reaction, so a group may be only a fragment of its pathway. Arrows are two-way because the pipeline did not curate directions.

1. 6-phospho-D-gluconate:NADP+ 2-oxidoreductase (decarboxylating) (MNXR2793_i), EC 1.1.1.-, 1.1.1.44
   CO(2) + D-ribulose 5-phosphate(2-) + NADPH <=> 6-phosphonatooxy-D-gluconate + NADP(+)  (intracellular)
   Genes: SPN994039_03660
   KEGG R01528

2. D-glucose-6-phosphate:NADP+ 1-oxidoreductase (MNXR2456_i), EC 1.1.1.49
   H(+) + 6-O-phosphono-D-glucono-1,5-lactone + NADPH <=> NADP(+) + beta-D-glucose 6-phosphate(2-)  (intracellular)
   Genes: SPN994039_11020
   KEGG R00835, R02736

3. glutathione:NADP+ oxidoreductase (MNXR2826_i), EC 1.6.4.2, 1.8.1.7
   H(+) + glutathione disulfide(2-) + NADPH <=> NADP(+) + 2 glutathione  (intracellular)
   Genes: SPN994039_07000
   KEGG R00115

4. glutathione:hydrogen-peroxide oxidoreductase (MNXR2828_i), EC 1.11.1.9
   hydrogen peroxide + 2 glutathione <=> glutathione disulfide(2-) + 2 H2O  (intracellular)
   Genes: SPN994039_03200
   KEGG R00274

5. S-adenosylmethioninamine:spermidine 3-aminopropyltransferase (MNXR4895_i), EC 2.5.1.16, 2.5.1.22
   H(+) + 5'-S-methyl-5'-thioadenosine + spermine(4+) <=> spermidine(3+) + S-adenosylmethioninaminium  (intracellular)
   Genes: SPN994039_08130
   KEGG R02869

6. S-adenosylmethioninamine:putrescine 3-aminopropyltransferase (MNXR4892_i), EC 2.5.1.16
   H(+) + spermidine(3+) + 5'-S-methyl-5'-thioadenosine <=> putrescine + S-adenosylmethioninaminium  (intracellular)
   Genes: SPN994039_08130
   KEGG R01920

7. S-adenosylmethioninamine:cadaverine 3-aminopropyltransferase (MNXR60752_i), EC 2.5.1.16
   H(+) + 5'-S-methyl-5'-thioadenosine + aminopropylcadaverine <=> S-adenosylmethioninaminium + cadaverine  (intracellular)
   Genes: SPN994039_08130
   KEGG R08359

8. R04951 (MNXR15854_i), EC 3.4.11.1, 3.4.11.2, 3.4.11.23, 3.4.13.-
   H2O + R-S-Cysteinylglycine <=> S-alkyl-L-cysteine + glycine  (intracellular)
   Genes: SPN994039_07140
   KEGG R04951

9. L-cysteinylglycine dipeptidase (MNXR718_i), EC 3.4.11.1, 3.4.11.2, 3.4.11.23, 3.4.13.-, 3.4.13.18, 3.4.13.3
   H2O + L-cysteinylglycine <=> glycine + L-cysteine zwitterion  (intracellular)
   Genes: SPN994039_07140
   KEGG R00899